One subsystem of 33025.13 (emmamglass/ProbioticsAndWomensHealth), a genome-scale metabolic model of Phascolarctobacterium faecium: 3 reactions and 2 genes.
The model file names no subsystems; reactions are grouped by the subsystem or pathway that their identifiers have in BiGG, VMH, KEGG or MetaCyc, so a group may be only a fragment of its pathway.
The model names genes by KEGG entries, such as pfac:PFJ30894_00482. These are probably homologs, not this organism's own genes.

- 2-Hydroxy-5-methyl-cis,cis-muconate ⇌ 2-Oxo-5-methyl-cis-muconate in the cytosol. 2-Hydroxy-5-Methyl-Cis,Cis-Muconate 2-Oxo-5-Methyl-Cis-Muconate Isomerase (EC 5.3.2.-), encoded by pfac:PFJ30894_00482.
- 4-Methylcatechol + O2 → 2-Hydroxy-5-methyl-cis,cis-muconic semialdehyde + H+ in the cytosol. 4-Methylcatechol:oxygen 2,3-oxidoreductase(decyclizing) (EC 1.13.11.2), encoded by bson:S101395_01053.
- 3-Methylcatechol + O2 → 2-Hydroxy-6-oxo-hept-2,4-dienoate + H+ in the cytosol. 3-Methylcatechol:oxygen 2,3-oxidoreductase(decyclizing) (EC 1.13.11.2), encoded by bson:S101395_01053.

Genes: pfac:PFJ30894_00482, bson:S101395_01053

Subsystem: Xylene degradation